Pathway: Metabolic pathways - Anoxybacillus sp. PDR2 (part 4 of 8)
KEGG pathway and01100
Organism: Anoxybacillus sp. PDR2 (Prokaryotes > Bacteria > Bacilli > Anoxybacillus)
Projected from a reference pathway through KEGG orthologs, so not all of it need apply to this organism.

## Pyruvate oxidation, pyruvate => acetyl-CoA (module M00307, complete in this genome)
3. [Dihydrolipoyllysine-residue acetyltransferase] S-acetyldihydrolipoyllysine => Acetyl-CoA + Enzyme N6-(dihydrolipoyl)lysine. Acetyl-CoA + Enzyme N6-(dihydrolipoyl)lysine <=> CoA + [Dihydrolipoyllysine-residue acetyltransferase] S-acetyldihydrolipoyllysine (R02569, EC 2.3.1.12). Catalysed by pyruvate dehydrogenase E2 component (dihydrolipoyllysine-residue acetyltransferase): GRQ40_02065, GRQ40_04855, GRQ40_05910.
Alternative to steps 1-3: Pyruvate <=> Acetyl-CoA. Pyruvate + CoA + NAD+ <=> Acetyl-CoA + CO2 + NADH + H+ (R00209, EC 1.2.1.104). Catalysed by pyruvate dehydrogenase E1 component subunit alpha: pdhA; pyruvate dehydrogenase E1 component subunit beta: GRQ40_05905; dihydrolipoyl dehydrogenase: lpdA; pyruvate dehydrogenase E2 component (dihydrolipoyllysine-residue acetyltransferase): GRQ40_02065, GRQ40_04855, GRQ40_05910. Alternatively: 2 Reduced ferredoxin + Acetyl-CoA + CO2 + 2 H+ <=> 2 Oxidized ferredoxin + Pyruvate + CoA (R01196, EC 1.2.7.11). Catalysed by 2-oxoglutarate/2-oxoacid ferredoxin oxidoreductase subunit alpha: GRQ40_07085; 2-oxoglutarate/2-oxoacid ferredoxin oxidoreductase subunit beta: GRQ40_07090.
4. Enzyme N6-(dihydrolipoyl)lysine <=> Enzyme N6-(lipoyl)lysine. Reaction R07618 (lpdA), as in step 6 of module M00009.

## Phosphatidylethanolamine (PE) biosynthesis, PA => PS => PE (module M00093, complete in this genome)
1. Phosphatidate <=> CDP-diacylglycerol. CTP + Phosphatidate <=> Diphosphate + CDP-diacylglycerol (R01799, EC 2.7.7.41). Catalysed by phosphatidate cytidylyltransferase: GRQ40_06850.
2. CDP-diacylglycerol <=> Phosphatidylserine. CDP-diacylglycerol + L-Serine <=> CMP + Phosphatidylserine (R01800, EC 2.7.8.8). Catalysed by CDP-diacylglycerol---serine O-phosphatidyltransferase: pssA (GRQ40_13425).
3. Phosphatidylserine <=> Phosphatidylethanolamine. Phosphatidylserine <=> Phosphatidylethanolamine + CO2 (R02055, EC 4.1.1.65). Catalysed by phosphatidylserine decarboxylase: GRQ40_13420.

## Arginine biosynthesis, ornithine => arginine (module M00844, complete in this genome)
1. Carbamoyl phosphate + L-Ornithine <=> L-Citrulline. Carbamoyl phosphate + L-Ornithine <=> Orthophosphate + L-Citrulline (R01398, EC 2.1.3.3). Catalysed by ornithine carbamoyltransferase: argF (GRQ40_04170).
2. L-Citrulline + L-Aspartate <=> N-(L-Arginino)succinate. ATP + L-Citrulline + L-Aspartate <=> AMP + Diphosphate + N-(L-Arginino)succinate (R01954, EC 6.3.4.5). Catalysed by argininosuccinate synthase: GRQ40_14630.
3. N-(L-Arginino)succinate <=> L-Arginine + Fumarate. N-(L-Arginino)succinate <=> Fumarate + L-Arginine (R01086, EC 4.3.2.1). Catalysed by argininosuccinate lyase: argH (GRQ40_14625).

## Lipoic acid biosynthesis, animals and bacteria, octanoyl-ACP => dihydrolipoyl-H => dihydrolipoyl-E2 (module M00883, complete in this genome)
1. Octanoyl-[acp] <=> [Glycine cleavage system H]-N6-octanoyl-L-lysine. Octanoyl-[acp] + Glycine cleavage system H <=> [Glycine cleavage system H]-N6-octanoyl-L-lysine + Acyl-carrier protein (R12428, EC 2.3.1.181). Catalysed by lipoyl(octanoyl) transferase: GRQ40_12855.
2. [Glycine cleavage system H]-N6-octanoyl-L-lysine <=> Dihydrolipoylprotein. [Glycine cleavage system H]-N6-octanoyl-L-lysine + [Fe-S] cluster scaffold protein carrying a [4Fe-4S]2+ cluster + 2 S-Adenosyl-L-methionine + 2 Reduced [2Fe-2S] ferredoxin + 8 H+ <=> Dihydrolipoylprotein + [Fe-S] cluster scaffold protein + 2 Hydrogen sulfide + 4 Fe2+ + 2 L-Methionine + 2 5'-Deoxyadenosine + 2 Oxidized [2Fe-2S] ferredoxin (R12424, EC 2.8.1.8). Catalysed by lipoyl synthase: lipA (GRQ40_15700).
3. Dihydrolipoylprotein <=> Enzyme N6-(dihydrolipoyl)lysine. Dihydrolipoylprotein + Lipoyl-carrier protein E2 <=> Glycine cleavage system H + Enzyme N6-(dihydrolipoyl)lysine (R12432, EC 2.3.1.204). Catalysed by lipoyl-[GcvH]:protein N-lipoyltransferase: GRQ40_17880.

## Staphylopine biosynthesis, L-histidine => staphylopine (module M00949, complete in this genome)
1. L-Histidine <=> D-Histidine (R12313, EC 5.1.1.24). Catalysed by histidine racemase: GRQ40_16010.
2. D-Histidine <=> (2S)-2-Amino-4-{[(1R)-1-carboxy-2-(1H-imidazol-4-yl)ethyl]amino}butanoate. S-Adenosyl-L-methionine + D-Histidine <=> (2S)-2-Amino-4-{[(1R)-1-carboxy-2-(1H-imidazol-4-yl)ethyl]amino}butanoate + 5'-Methylthioadenosine (R12341, EC 2.5.1.152). Catalysed by histidine 2-aminobutanoyltransferase: GRQ40_16005.
3. (2S)-2-Amino-4-{[(1R)-1-carboxy-2-(1H-imidazol-4-yl)ethyl]amino}butanoate <=> Staphylopine. Staphylopine + NADP+ + H2O <=> (2S)-2-Amino-4-{[(1R)-1-carboxy-2-(1H-imidazol-4-yl)ethyl]amino}butanoate + Pyruvate + NADPH + H+ (R12237, EC 1.5.1.52). Catalysed by staphylopine/pseudopaline/yersinopine dehydrogenase: GRQ40_16000.

## GDP-Man biosynthesis, Fru-6P => GDP-Man (module M01000, complete in this genome)
1. D-Fructose 6-phosphate <=> D-Mannose 6-phosphate. D-Mannose 6-phosphate <=> D-Fructose 6-phosphate (R00772, EC 5.3.1.8). Catalysed by mannose-6-phosphate isomerase: manA (GRQ40_17400).
2. D-Mannose 6-phosphate <=> D-Mannose 1-phosphate (R01818, EC 5.4.2.8). Catalysed by mannose-1-phosphate guanylyltransferase / phosphomannomutase: GRQ40_13035.
3. D-Mannose 1-phosphate <=> GDP-mannose. GTP + D-Mannose 1-phosphate <=> Diphosphate + GDP-mannose (R00885, EC 2.7.7.13). Catalysed by mannose-1-phosphate guanylyltransferase / phosphomannomutase: GRQ40_13035.

## Cysteine biosynthesis, serine => cysteine (module M00021, complete in this genome)
1. L-Serine <=> O-Acetyl-L-serine. L-Serine + Acetyl-CoA <=> O-Acetyl-L-serine + CoA (R00586, EC 2.3.1.30). Catalysed by serine O-acetyltransferase: cysE (GRQ40_00595).
2. O-Acetyl-L-serine + Hydrogen sulfide <=> L-Cysteine. O-Acetyl-L-serine + Hydrogen sulfide <=> L-Cysteine + Acetate (R00897, EC 2.5.1.47). Catalysed by cysteine synthase: cysK (GRQ40_00425), cysK (GRQ40_10255).

## Phosphate acetyltransferase-acetate kinase pathway, acetyl-CoA => acetate (module M00579, complete in this genome)
1. Acetyl-CoA <=> Acetyl phosphate. Acetyl-CoA + Orthophosphate <=> CoA + Acetyl phosphate (R00230, EC 2.3.1.8). Catalysed by phosphate acetyltransferase: pta (GRQ40_17885).
2. Acetyl phosphate <=> Acetate. ATP + Acetate <=> ADP + Acetyl phosphate (R00315, EC 2.7.2.1). Catalysed by acetate kinase: GRQ40_14650.

## UDP-GlcA/GalA biosynthesis, UDP-Glc => UDP-GlcA => UDP-GalA (module M00999, complete in this genome)
1. UDP-glucose <=> UDP-glucuronate. UDP-glucose + H2O + 2 NAD+ <=> UDP-glucuronate + 2 NADH + 2 H+ (R00286, EC 1.1.1.22). Catalysed by UDPglucose 6-dehydrogenase: GRQ40_04380, GRQ40_17215.
2. UDP-glucuronate <=> UDP-D-galacturonate (R01385, EC 5.1.3.6). Catalysed by UDP-glucuronate 4-epimerase: GRQ40_14255.

## UDP-ManNAcA biosynthesis, UDP-GlcNAc => UDP-ManNAcA (module M01014, complete in this genome)
1. UDP-N-acetyl-alpha-D-glucosamine <=> UDP-N-acetyl-D-mannosamine (R00420, EC 5.1.3.14). Catalysed by UDP-N-acetylglucosamine 2-epimerase (non-hydrolysing): GRQ40_17225.
2. UDP-N-acetyl-D-mannosamine <=> UDP-N-acetyl-D-mannosaminouronate. UDP-N-acetyl-D-mannosamine + 2 NAD+ + H2O <=> UDP-N-acetyl-D-mannosaminouronate + 2 NADH + 2 H+ (R03317, EC 1.1.1.336). Catalysed by UDP-N-acetyl-D-mannosaminuronic acid dehydrogenase: GRQ40_17210.

## Cobalamin biosynthesis, anaerobic, uroporphyrinogen III => sirohydrochlorin => cobyrinate a,c-diamide (module M00924, partly present)
1. Uroporphyrinogen III <=> Precorrin 2. Reaction R03194 (cobA), as in step 6 of module M00846.
2. Precorrin 2 <=> Sirohydrochlorin. Reaction R03947 (GRQ40_02510), as in step 7 of module M00846.
3. Sirohydrochlorin <=> Cobalt-sirohydrochlorin. Sirohydrochlorin + Cobalt ion <=> Cobalt-sirohydrochlorin + 2 H+ (R05807, EC 4.99.1.3). Catalysed by sirohydrochlorin cobaltochelatase: GRQ40_08250.
4. Cobalt-sirohydrochlorin <=> Cobalt-factor III. Cobalt-sirohydrochlorin + S-Adenosyl-L-methionine <=> Cobalt-factor III + S-Adenosyl-L-homocysteine (R05808, EC 2.1.1.151). Catalysed by precorrin-2/cobalt-factor-2 C20-methyltransferase: cobI (GRQ40_08275).
5. Cobalt-factor III <=> Cobalt-precorrin 4. S-Adenosyl-L-methionine + Cobalt-factor III + Reduced acceptor <=> S-Adenosyl-L-homocysteine + Cobalt-precorrin 4 + Acceptor (R11580, EC 2.1.1.272). Catalysed by cobalt-factor III methyltransferase: cobJ (GRQ40_08245).
6. Cobalt-precorrin 4 <=> Cobalt-precorrin 5A. Cobalt-precorrin 4 + S-Adenosyl-L-methionine <=> Cobalt-precorrin 5A + S-Adenosyl-L-homocysteine (R05810, EC 2.1.1.271). Catalysed by precorrin-4/cobalt-precorrin-4 C11-methyltransferase: cobM (GRQ40_08280).
7. Cobalt-precorrin 5A <=> Cobalt-precorrin 5B. Cobalt-precorrin 5A + H2O <=> Cobalt-precorrin 5B + Acetaldehyde (R07772, EC 3.7.1.12). Catalysed by cobalt-precorrin 5A hydrolase: GRQ40_08285.
8. Cobalt-precorrin 5B <=> Cobalt-precorrin 6. Cobalt-precorrin 5B + S-Adenosyl-L-methionine <=> Cobalt-precorrin 6 + S-Adenosyl-L-homocysteine (R07773, EC 2.1.1.195). Catalysed by cobalt-precorrin-5B (C1)-methyltransferase: GRQ40_08265.
9. Cobalt-precorrin 6 <=> Cobalt-dihydro-precorrin 6. Cobalt-precorrin 6 + NADH + H+ <=> Cobalt-dihydro-precorrin 6 + NAD+ (R05812, EC 1.3.1.106). Catalysed by precorrin-6A/cobalt-precorrin-6A reductase: cobK (GRQ40_08255).
10. Cobalt-dihydro-precorrin 6 <=> Cobalt-precorrin 7. Cobalt-dihydro-precorrin 6 + S-Adenosyl-L-methionine <=> Cobalt-precorrin 7 + S-Adenosyl-L-homocysteine + CO2 (R07774, EC 2.1.1.196). Catalysed by precorrin-6B C5,15-methyltransferase / cobalt-precorrin-6B C5,C15-methyltransferase: GRQ40_08270.
11. Cobalt-precorrin 7 <=> Cobalt-precorrin 8. Cobalt-precorrin 7 + S-Adenosyl-L-methionine <=> Cobalt-precorrin 8 + S-Adenosyl-L-homocysteine (R07775, EC 2.1.1.289). Catalysed by precorrin-6B C5,15-methyltransferase / cobalt-precorrin-6B C5,C15-methyltransferase: GRQ40_08270.
12. Cobalt-precorrin 8 <=> Cobyrinate (R05814, EC 5.4.99.60). Catalysed by precorrin-8X/cobalt-precorrin-8 methylmutase: GRQ40_08260.
13. Cobyrinate <=> Cob(II)yrinate a,c diamide. Cobyrinate + 2 L-Glutamine + 2 ATP + 2 H2O <=> Cob(II)yrinate a,c diamide + 2 L-Glutamate + 2 ADP + 2 Orthophosphate (R05815, EC 6.3.5.11). Catalysed by cobyrinic acid a,c-diamide synthase: GRQ40_08290.

## Tetrahydrofolate biosynthesis, GTP => THF (module M00126, partly present)
1. GTP <=> Formamidopyrimidine nucleoside triphosphate. GTP + H2O <=> Formamidopyrimidine nucleoside triphosphate (R00428, EC 3.5.4.16). Catalysed by GTP cyclohydrolase IA: folE (GRQ40_11840).
2. Formamidopyrimidine nucleoside triphosphate <=> 2,5-Diaminopyrimidine nucleoside triphosphate. Formamidopyrimidine nucleoside triphosphate + H2O <=> 2,5-Diaminopyrimidine nucleoside triphosphate + Formate (R05046, EC 3.5.4.16). Catalysed by GTP cyclohydrolase IA: folE.
3. 2,5-Diaminopyrimidine nucleoside triphosphate <=> 2,5-Diamino-6-(5'-triphosphoryl-3',4'-trihydroxy-2'-oxopentyl)-amino-4-oxopyrimidine (R05048, EC 3.5.4.16). Catalysed by GTP cyclohydrolase IA: folE.
4. 2,5-Diamino-6-(5'-triphosphoryl-3',4'-trihydroxy-2'-oxopentyl)-amino-4-oxopyrimidine <=> 7,8-Dihydroneopterin 3'-triphosphate. 7,8-Dihydroneopterin 3'-triphosphate + H2O <=> 2,5-Diamino-6-(5'-triphosphoryl-3',4'-trihydroxy-2'-oxopentyl)-amino-4-oxopyrimidine (R04639, EC 3.5.4.16). Catalysed by GTP cyclohydrolase IA: folE.
5. 7,8-Dihydroneopterin 3'-triphosphate <=> Dihydroneopterin phosphate. Reaction R04638. No gene is listed for this step.
6. Dihydroneopterin phosphate <=> 7,8-Dihydroneopterin. Reaction R04621. No gene is listed for this step.
7. 7,8-Dihydroneopterin <=> 6-(Hydroxymethyl)-7,8-dihydropterin. 7,8-Dihydroneopterin <=> Glycolaldehyde + 6-(Hydroxymethyl)-7,8-dihydropterin (R03504, EC 4.1.2.25). Catalysed by 7,8-dihydroneopterin aldolase/epimerase/oxygenase: folB (GRQ40_00450).
8. 6-(Hydroxymethyl)-7,8-dihydropterin <=> 6-Hydroxymethyl-7,8-dihydropterin diphosphate. ATP + 6-(Hydroxymethyl)-7,8-dihydropterin <=> AMP + 6-Hydroxymethyl-7,8-dihydropterin diphosphate (R03503, EC 2.7.6.3). Catalysed by 2-amino-4-hydroxy-6-hydroxymethyldihydropteridine diphosphokinase: folK (GRQ40_00455).
9. From the product of step 7: 6-(Hydroxymethyl)-7,8-dihydropterin <=> Dihydropteroate. 6-(Hydroxymethyl)-7,8-dihydropterin + 4-Aminobenzoate <=> Dihydropteroate + H2O (R03066, EC 2.5.1.15). Catalysed by dihydropteroate synthase: folP (GRQ40_00445).
10. From the product of step 8: 6-Hydroxymethyl-7,8-dihydropterin diphosphate <=> Dihydropteroate. 6-Hydroxymethyl-7,8-dihydropterin diphosphate + 4-Aminobenzoate <=> Diphosphate + Dihydropteroate (R03067, EC 2.5.1.15). Catalysed by dihydropteroate synthase: folP.
11. Dihydropteroate <=> Dihydrofolate. ATP + Dihydropteroate + L-Glutamate <=> ADP + Orthophosphate + Dihydrofolate (R02237, EC 6.3.2.12, 6.3.2.17). Catalysed by dihydrofolate synthase / folylpolyglutamate synthase: GRQ40_14030.
12. Dihydrofolate <=> Tetrahydrofolate. Tetrahydrofolate + NAD+ <=> Dihydrofolate + NADH + H+ (R00936, EC 1.5.1.3). Catalysed by dihydrofolate reductase: GRQ40_08400. Alternatively: Tetrahydrofolate + NADP+ <=> Dihydrofolate + NADPH + H+ (R00939, EC 1.5.1.3). Catalysed by dihydrofolate reductase: GRQ40_08400.

## Pentose phosphate pathway (Pentose phosphate cycle) (module M00004, partly present)
1. beta-D-Glucose 6-phosphate <=> D-Glucono-1,5-lactone 6-phosphate. beta-D-Glucose 6-phosphate + NADP+ <=> D-Glucono-1,5-lactone 6-phosphate + NADPH + H+ (R02736, EC 1.1.1.363, 1.1.1.49). Catalysed by glucose-6-phosphate 1-dehydrogenase: GRQ40_12410. Alternatively: beta-D-Glucose 6-phosphate + NAD+ <=> D-Glucono-1,5-lactone 6-phosphate + NADH + H+ (R10907, EC 1.1.1.363). Catalysed by glucose-6-phosphate 1-dehydrogenase: GRQ40_12410.
2. D-Glucono-1,5-lactone 6-phosphate <=> 6-Phospho-D-gluconate. Reaction R02035. No gene is listed for this step.
3. 6-Phospho-D-gluconate <=> D-Ribulose 5-phosphate. 6-Phospho-D-gluconate + NADP+ <=> D-Ribulose 5-phosphate + CO2 + NADPH + H+ (R01528, EC 1.1.1.44). Catalysed by 6-phosphogluconate dehydrogenase: gndA (GRQ40_12430). Alternatively: 6-Phospho-D-gluconate + NAD+ <=> D-Ribulose 5-phosphate + CO2 + NADH + H+ (R10221, EC 1.1.1.343). Catalysed by 6-phosphogluconate dehydrogenase: gndA.
4. D-Ribulose 5-phosphate <=> D-Xylulose 5-phosphate. Reaction R01529 (GRQ40_06460), as in step 4 of module M00007.
5. From the product of step 3: D-Ribulose 5-phosphate <=> D-Ribose 5-phosphate. Reaction R01056 (rpiB), as in step 5 of module M00007.
6. D-Ribose 5-phosphate + D-Xylulose 5-phosphate <=> Sedoheptulose 7-phosphate + D-Glyceraldehyde 3-phosphate. Reaction R01641 (tkt, GRQ40_09180, GRQ40_09185), as in step 3 of module M00007.
7. Sedoheptulose 7-phosphate + D-Glyceraldehyde 3-phosphate <=> D-Erythrose 4-phosphate + D-Fructose 6-phosphate. Reaction R08575 (fsa), as in step 2 of module M00007.
8. D-Erythrose 4-phosphate + D-Xylulose 5-phosphate <=> D-Fructose 6-phosphate + D-Glyceraldehyde 3-phosphate. Reaction R01067 (tkt, GRQ40_09180, GRQ40_09185), as in step 1 of module M00007.
9. D-Fructose 6-phosphate <=> alpha-D-Glucose 6-phosphate. Reaction R13199 (GRQ40_15380), as in step 2 of module M00001.
10. alpha-D-Glucose 6-phosphate <=> beta-D-Glucose 6-phosphate (R02739, EC 5.3.1.9). Catalysed by glucose-6-phosphate isomerase: GRQ40_15380.

## Heme biosynthesis, plants and bacteria, glutamate => heme (module M00121, partly present)
1. L-Glutamate <=> L-Glutamyl-tRNA(Glu). tRNA(Glu) + L-Glutamate + ATP <=> L-Glutamyl-tRNA(Glu) + Diphosphate + AMP (R05578, EC 6.1.1.24). Catalysed by nondiscriminating glutamyl-tRNA synthetase: GRQ40_00590.
2. L-Glutamyl-tRNA(Glu) <=> (S)-4-Amino-5-oxopentanoate. Reaction R04109 (GRQ40_14080), as in step 1 of module M00926.
3. (S)-4-Amino-5-oxopentanoate <=> 5-Aminolevulinate. Reaction R02272 (GRQ40_03030, hemL), as in step 2 of module M00926.
4. 5-Aminolevulinate <=> Porphobilinogen. Reaction R00036 (hemB), as in step 3 of module M00926.
5. Porphobilinogen <=> Hydroxymethylbilane. Reaction R00084 (hemC), as in step 4 of module M00926.
6. Hydroxymethylbilane <=> Uroporphyrinogen III. Reaction R03165 (GRQ40_08165, GRQ40_14065), as in step 5 of module M00926.
7. Uroporphyrinogen III <=> Coproporphyrinogen III. Reaction R03197 (hemE), as in step 6 of module M00926.
8. Coproporphyrinogen III <=> Protoporphyrinogen IX. Coproporphyrinogen III + 2 S-Adenosyl-L-methionine <=> Protoporphyrinogen IX + 2 CO2 + 2 L-Methionine + 2 5'-Deoxyadenosine (R06895, EC 1.3.98.3). Catalysed by oxygen-independent coproporphyrinogen III oxidase: GRQ40_03665, GRQ40_13315.
9. Protoporphyrinogen IX <=> Protoporphyrin. Protoporphyrinogen IX + 3 Oxygen <=> Protoporphyrin + 3 Hydrogen peroxide (R03222, EC 1.3.3.4). Catalysed by protoporphyrinogen/coproporphyrinogen III oxidase: hemY.
10. Protoporphyrin <=> Heme. Protoporphyrin + Fe2+ <=> Heme + 2 H+ (R00310, EC 4.98.1.1). Catalysed by protoporphyrin/coproporphyrin ferrochelatase: hemH.

## Lysine biosynthesis, succinyl-DAP pathway, aspartate => lysine (module M00016, partly present)
1. L-Aspartate <=> 4-Phospho-L-aspartate. Reaction R00480 (dapG, GRQ40_14220, GRQ40_17275), as in step 1 of module M00525.
2. 4-Phospho-L-aspartate <=> L-Aspartate 4-semialdehyde. Reaction R02291 (asd), as in step 2 of module M00525.
3. L-Aspartate 4-semialdehyde <=> (2S,4S)-4-Hydroxy-2,3,4,5-tetrahydrodipicolinate. Reaction R10147 (hpaI, dapA), as in step 3 of module M00525.
4. (2S,4S)-4-Hydroxy-2,3,4,5-tetrahydrodipicolinate <=> 2,3,4,5-Tetrahydrodipicolinate. Reaction R04198 (GRQ40_11690), as in step 4 of module M00525. Alternatively: Reaction R04199 (GRQ40_11690), as in step 4 of module M00525.
5. 2,3,4,5-Tetrahydrodipicolinate <=> N-Succinyl-2-L-amino-6-oxoheptanedioate. Reaction R04365. No gene is listed for this step.
6. N-Succinyl-2-L-amino-6-oxoheptanedioate <=> N-Succinyl-LL-2,6-diaminoheptanedioate. N-Succinyl-LL-2,6-diaminoheptanedioate + 2-Oxoglutarate <=> N-Succinyl-2-L-amino-6-oxoheptanedioate + L-Glutamate (R04475, EC 2.6.1.17). Catalysed by acetylornithine/N-succinyldiaminopimelate aminotransferase: GRQ40_04155.
7. N-Succinyl-LL-2,6-diaminoheptanedioate <=> LL-2,6-Diaminoheptanedioate. N-Succinyl-LL-2,6-diaminoheptanedioate + H2O <=> Succinate + LL-2,6-Diaminoheptanedioate (R02734, EC 3.5.1.18). Catalysed by succinyl-diaminopimelate desuccinylase: pepV (GRQ40_14900).
8. LL-2,6-Diaminoheptanedioate <=> meso-2,6-Diaminoheptanedioate. Reaction R02735 (GRQ40_15525), as in step 8 of module M00525.
9. meso-2,6-Diaminoheptanedioate <=> L-Lysine. Reaction R00451 (lysA), as in step 9 of module M00525.

## Pimeloyl-ACP biosynthesis, BioC-BioH pathway, malonyl-ACP => pimeloyl-ACP (module M00572, partly present)
1. Malonyl-[acyl-carrier protein] <=> Malonyl-[acp] methyl ester. Reaction R09543. No gene is listed for this step.
2. Malonyl-[acp] methyl ester <=> 3-Ketoglutaryl-[acp] methyl ester. Malonyl-[acp] methyl ester + Malonyl-[acyl-carrier protein] <=> 3-Ketoglutaryl-[acp] methyl ester + CO2 + Acyl-carrier protein (R10115, EC 2.3.1.179). Catalysed by 3-oxoacyl-[acyl-carrier-protein] synthase II: fabF.
3. 3-Ketoglutaryl-[acp] methyl ester <=> 3-Hydroxyglutaryl-[acp] methyl ester. 3-Ketoglutaryl-[acp] methyl ester + NADPH + H+ <=> 3-Hydroxyglutaryl-[acp] methyl ester + NADP+ (R10116, EC 1.1.1.100). Catalysed by 3-oxoacyl-[acyl-carrier protein] reductase: GRQ40_05730, fabG, GRQ40_07025, GRQ40_14615.
4. 3-Hydroxyglutaryl-[acp] methyl ester <=> Enoylglutaryl-[acp] methyl ester. 3-Hydroxyglutaryl-[acp] methyl ester <=> Enoylglutaryl-[acp] methyl ester + H2O (R10117, EC 4.2.1.59). Catalysed by 3-hydroxyacyl-[acyl-carrier-protein] dehydratase: fabZ.
5. Enoylglutaryl-[acp] methyl ester <=> Glutaryl-[acp] methyl ester. Enoylglutaryl-[acp] methyl ester + NADPH + H+ <=> Glutaryl-[acp] methyl ester + NADP+ (R10118, EC 1.3.1.10). Catalysed by enoyl-[acyl-carrier protein] reductase I: fabI.
6. Glutaryl-[acp] methyl ester <=> 3-Ketopimeloyl-[acp] methyl ester. Glutaryl-[acp] methyl ester + Malonyl-[acyl-carrier protein] <=> 3-Ketopimeloyl-[acp] methyl ester + CO2 + Acyl-carrier protein (R10119, EC 2.3.1.179). Catalysed by 3-oxoacyl-[acyl-carrier-protein] synthase II: fabF.
7. 3-Ketopimeloyl-[acp] methyl ester <=> 3-Hydroxypimeloyl-[acp] methyl ester. 3-Ketopimeloyl-[acp] methyl ester + NADPH + H+ <=> 3-Hydroxypimeloyl-[acp] methyl ester + NADP+ (R10120, EC 1.1.1.100). Catalysed by 3-oxoacyl-[acyl-carrier protein] reductase: GRQ40_05730, fabG, GRQ40_07025, GRQ40_14615.
8. 3-Hydroxypimeloyl-[acp] methyl ester <=> Enoylpimeloyl-[acp] methyl ester. 3-Hydroxypimeloyl-[acp] methyl ester <=> Enoylpimeloyl-[acp] methyl ester + H2O (R10121, EC 4.2.1.59). Catalysed by 3-hydroxyacyl-[acyl-carrier-protein] dehydratase: fabZ.
9. Enoylpimeloyl-[acp] methyl ester <=> Pimeloyl-[acyl-carrier protein] methyl ester. Enoylpimeloyl-[acp] methyl ester + NADPH + H+ <=> Pimeloyl-[acyl-carrier protein] methyl ester + NADP+ (R10122, EC 1.3.1.10). Catalysed by enoyl-[acyl-carrier protein] reductase I: fabI.
10. Pimeloyl-[acyl-carrier protein] methyl ester <=> Pimeloyl-[acyl-carrier protein]. Reaction R09725. No gene is listed for this step.

## Thiamine biosynthesis, prokaryotes, AIR (+ DXP/glycine) => TMP/TPP (module M00895, partly present)
1. Sulfur-carrier protein <=> Adenylyl-[sulfur-carrier protein]. Sulfur-carrier protein + ATP <=> Adenylyl-[sulfur-carrier protein] + Diphosphate (R07459, EC 2.7.7.73). Catalysed by sulfur carrier protein ThiS adenylyltransferase: GRQ40_03595.
2. Adenylyl-[sulfur-carrier protein] <=> Thiocarboxy-[sulfur-carrier protein]. [Enzyme]-S-sulfanylcysteine + Adenylyl-[sulfur-carrier protein] + Reduced acceptor <=> AMP + Thiocarboxy-[sulfur-carrier protein] + [Enzyme]-cysteine + Acceptor (R07461, EC 2.8.1.4). Catalysed by tRNA uracil 4-sulfurtransferase: thiI (GRQ40_14700).
3. New starting compound: Glycine <=> Iminoglycine. Glycine + Oxygen <=> Iminoglycine + Hydrogen peroxide (R07463, EC 1.4.3.19). Catalysed by glycine oxidase: thiO (GRQ40_03580).
4. 1-Deoxy-D-xylulose 5-phosphate + Iminoglycine + Thiocarboxy-[sulfur-carrier protein] <=> 2-[(2R,5Z)-2-Carboxy-4-methylthiazol-5(2H)-ylidene]ethyl phosphate. 1-Deoxy-D-xylulose 5-phosphate + Iminoglycine + Thiocarboxy-[sulfur-carrier protein] <=> 2-[(2R,5Z)-2-Carboxy-4-methylthiazol-5(2H)-ylidene]ethyl phosphate + Sulfur-carrier protein + 2 H2O (R10247, EC 2.8.1.10). Catalysed by thiazole synthase: GRQ40_03590.
5. 2-[(2R,5Z)-2-Carboxy-4-methylthiazol-5(2H)-ylidene]ethyl phosphate <=> 2-(2-Carboxy-4-methylthiazol-5-yl)ethyl phosphate (R09977, EC 5.3.99.10). Catalysed by thiazole tautomerase (transcriptional regulator TenI): tenI (GRQ40_03575).
6. New starting compound: Aminoimidazole ribotide <=> 4-Amino-2-methyl-5-(phosphooxymethyl)pyrimidine. Aminoimidazole ribotide + S-Adenosyl-L-methionine <=> 4-Amino-2-methyl-5-(phosphooxymethyl)pyrimidine + 5'-Deoxyadenosine + L-Methionine + Formate + CO (R03472, EC 4.1.99.17). Catalysed by phosphomethylpyrimidine synthase: thiC (GRQ40_02385).
7. 4-Amino-2-methyl-5-(phosphooxymethyl)pyrimidine <=> 4-Amino-5-hydroxymethyl-2-methylpyrimidine diphosphate. Reaction R04509 (thiD), as in step 3 of module M00899.
8. 4-Amino-5-hydroxymethyl-2-methylpyrimidine diphosphate + 2-(2-Carboxy-4-methylthiazol-5-yl)ethyl phosphate <=> Thiamin monophosphate. 4-Amino-5-hydroxymethyl-2-methylpyrimidine diphosphate + 2-(2-Carboxy-4-methylthiazol-5-yl)ethyl phosphate <=> Thiamin monophosphate + Diphosphate + CO2 (R10712, EC 2.5.1.3). Catalysed by thiamine-phosphate pyrophosphorylase: GRQ40_10300.
9. Thiamin monophosphate <=> Thiamin diphosphate. Reaction R00617. No gene is listed for this step.

## Leucine degradation, leucine => acetoacetate + acetyl-CoA (module M00036, partly present)
1. L-Leucine <=> 4-Methyl-2-oxopentanoate. L-Leucine + 2-Oxoglutarate <=> 4-Methyl-2-oxopentanoate + L-Glutamate (R01090, EC 2.6.1.42). Catalysed by branched-chain amino acid aminotransferase: ilvE.
2. 4-Methyl-2-oxopentanoate + Enzyme N6-(lipoyl)lysine => [Dihydrolipoyllysine-residue (2-methylpropanoyl)transferase] S-(3-methylbutanoyl)dihydrolipoyllysine. 4-Methyl-2-oxopentanoate + Thiamin diphosphate <=> 3-Methyl-1-hydroxybutyl-ThPP + CO2 (R07601, EC 1.2.4.4). Catalysed by 2-oxoisovalerate dehydrogenase E1 component subunit alpha: pdhA (GRQ40_10585), GRQ40_12550; 2-oxoisovalerate dehydrogenase E1 component subunit beta: GRQ40_10580, GRQ40_12545. Then: 3-Methyl-1-hydroxybutyl-ThPP + Enzyme N6-(lipoyl)lysine <=> [Dihydrolipoyllysine-residue (2-methylpropanoyl)transferase] S-(3-methylbutanoyl)dihydrolipoyllysine + Thiamin diphosphate (R07602, EC 1.2.4.4). Catalysed by 2-oxoisovalerate dehydrogenase E1 component subunit alpha: pdhA, GRQ40_12550; 2-oxoisovalerate dehydrogenase E1 component subunit beta: GRQ40_10580, GRQ40_12545.
3. [Dihydrolipoyllysine-residue (2-methylpropanoyl)transferase] S-(3-methylbutanoyl)dihydrolipoyllysine <=> 3-Methylbutanoyl-CoA + Enzyme N6-(dihydrolipoyl)lysine. 3-Methylbutanoyl-CoA + Enzyme N6-(dihydrolipoyl)lysine <=> CoA + [Dihydrolipoyllysine-residue (2-methylpropanoyl)transferase] S-(3-methylbutanoyl)dihydrolipoyllysine (R04097, EC 2.3.1.168). Catalysed by 2-oxoisovalerate dehydrogenase E2 component (dihydrolipoyl transacylase): GRQ40_10575, GRQ40_12540.
4. Enzyme N6-(dihydrolipoyl)lysine <=> Enzyme N6-(lipoyl)lysine. Reaction R07618 (lpdA), as in step 6 of module M00009.
5. From the product of step 3: 3-Methylbutanoyl-CoA <=> 3-Methylcrotonyl-CoA. 3-Methylbutanoyl-CoA + FAD <=> 3-Methylcrotonyl-CoA + FADH2 (R04095, EC 1.3.8.7). Catalysed by acyl-CoA dehydrogenase: GRQ40_07265.
6. 3-Methylcrotonyl-CoA <=> 3-Methylglutaconyl-CoA. Reaction R04138. No gene is listed for this step.
7. 3-Methylglutaconyl-CoA <=> (S)-3-Hydroxy-3-methylglutaryl-CoA. Reaction R02085. No gene is listed for this step.
8. (S)-3-Hydroxy-3-methylglutaryl-CoA <=> Acetoacetate. (S)-3-Hydroxy-3-methylglutaryl-CoA <=> Acetyl-CoA + Acetoacetate (R01360, EC 4.1.3.4). Catalysed by hydroxymethylglutaryl-CoA lyase: GRQ40_09710, GRQ40_10855.

## Phenylacetate degradation, phenylaxetate => acetyl-CoA/succinyl-CoA (module M00878, partly present)
1. Phenylacetic acid <=> Phenylacetyl-CoA. ATP + Phenylacetic acid + CoA <=> AMP + Diphosphate + Phenylacetyl-CoA (R02539, EC 6.2.1.30). Catalysed by phenylacetate-CoA ligase: paaF (GRQ40_10675).
2. Phenylacetyl-CoA <=> 2-(1,2-Epoxy-1,2-dihydrophenyl)acetyl-CoA. Phenylacetyl-CoA + Oxygen + NADPH + H+ <=> 2-(1,2-Epoxy-1,2-dihydrophenyl)acetyl-CoA + H2O + NADP+ (R09838, EC 1.14.13.149). Catalysed by ring-1,2-phenylacetyl-CoA epoxidase subunit PaaA: paaG (GRQ40_10670), GRQ40_10945; ring-1,2-phenylacetyl-CoA epoxidase subunit PaaB: paaH (GRQ40_10665); ring-1,2-phenylacetyl-CoA epoxidase subunit PaaC: paaC (GRQ40_10660); ring-1,2-phenylacetyl-CoA epoxidase subunit PaaD: paaJ (GRQ40_10655).
3. 2-(1,2-Epoxy-1,2-dihydrophenyl)acetyl-CoA <=> 2-Oxepin-2(3H)-ylideneacetyl-CoA (R09837, EC 5.3.3.18). Catalysed by 2-(1,2-epoxy-1,2-dihydrophenyl)acetyl-CoA isomerase: GRQ40_10640.
4. 2-Oxepin-2(3H)-ylideneacetyl-CoA <=> 3-Oxo-5,6-dehydrosuberyl-CoA semialdehyde. Reaction R09836. No gene is listed for this step.
5. 3-Oxo-5,6-dehydrosuberyl-CoA semialdehyde <=> 3-Oxo-5,6-dehydrosuberyl-CoA. Reaction R09820. No gene is listed for this step.
6. 3-Oxo-5,6-dehydrosuberyl-CoA <=> 5-Carboxy-2-pentenoyl-CoA. 3-Oxo-5,6-dehydrosuberyl-CoA + CoA <=> 5-Carboxy-2-pentenoyl-CoA + Acetyl-CoA (R09839, EC 2.3.1.223). Catalysed by 2-(1,2-epoxy-1,2-dihydrophenyl)acetyl-CoA isomerase: GRQ40_10640.
7. 5-Carboxy-2-pentenoyl-CoA <=> (3S)-3-Hydroxyadipyl-CoA. 5-Carboxy-2-pentenoyl-CoA + H2O <=> (3S)-3-Hydroxyadipyl-CoA (R06942, EC 4.2.1.17). Catalysed by enoyl-CoA hydratase: GRQ40_10645.
8. (3S)-3-Hydroxyadipyl-CoA <=> 3-Oxoadipyl-CoA. (3S)-3-Hydroxyadipyl-CoA + NAD+ <=> 3-Oxoadipyl-CoA + NADH + H+ (R06941, EC 1.1.1.157). Catalysed by 3-hydroxybutyryl-CoA dehydrogenase: GRQ40_07280, GRQ40_10630, GRQ40_17780.
9. 3-Oxoadipyl-CoA <=> Succinyl-CoA. Succinyl-CoA + Acetyl-CoA <=> CoA + 3-Oxoadipyl-CoA (R00829, EC 2.3.1.16). Catalysed by acetyl-CoA acyltransferase: GRQ40_07285, GRQ40_15815.

## Cobalamin biosynthesis, aerobic, uroporphyrinogen III => precorrin 2 => cobyrinate a,c-diamide (module M00925, partly present)
1. Uroporphyrinogen III <=> Precorrin 2. Reaction R03194 (cobA), as in step 6 of module M00846.
2. Precorrin 2 <=> Precorrin 3A. S-Adenosyl-L-methionine + Precorrin 2 <=> S-Adenosyl-L-homocysteine + Precorrin 3A + H+ (R03948, EC 2.1.1.130). Catalysed by precorrin-2/cobalt-factor-2 C20-methyltransferase: cobI.
3. Precorrin 3A <=> Precorrin 3B. Reaction R05217. No gene is listed for this step.
4. Precorrin 3B <=> Precorrin 4. Reaction R05180. No gene is listed for this step.
5. Precorrin 4 <=> Precorrin 5. S-Adenosyl-L-methionine + Precorrin 4 <=> S-Adenosyl-L-homocysteine + Precorrin 5 (R05181, EC 2.1.1.133). Catalysed by precorrin-4/cobalt-precorrin-4 C11-methyltransferase: cobM.
6. Precorrin 5 <=> Precorrin 6X. Reaction R05219. No gene is listed for this step.
7. Precorrin 6X <=> Precorrin 6Y. Precorrin 6Y + NADP+ <=> Precorrin 6X + NADPH + H+ (R05150, EC 1.3.1.54). Catalysed by precorrin-6A/cobalt-precorrin-6A reductase: cobK.
8. Precorrin 6Y <=> Precorrin 8X. 2 S-Adenosyl-L-methionine + Precorrin 6Y <=> 2 S-Adenosyl-L-homocysteine + Precorrin 8X + CO2 (R05149, EC 2.1.1.132). Catalysed by precorrin-6B C5,15-methyltransferase / cobalt-precorrin-6B C5,C15-methyltransferase: GRQ40_08270.
9. Precorrin 8X <=> Hydrogenobyrinate (R05177, EC 5.4.99.61). Catalysed by precorrin-8X/cobalt-precorrin-8 methylmutase: GRQ40_08260.
10. Hydrogenobyrinate <=> Hydrogenobyrinate a,c diamide. Hydrogenobyrinate + 2 L-Glutamine + 2 ATP + 2 H2O <=> Hydrogenobyrinate a,c diamide + 2 Orthophosphate + 2 L-Glutamate + 2 ADP (R05224, EC 6.3.5.9). Catalysed by cobyrinic acid a,c-diamide synthase: GRQ40_08290.
